glutathione-mediated detoxification II in an organism or community that the file does not name
Subsystem of output (mishakula-group/BioEMMA_article), a genome-scale metabolic model of an organism or community that the file does not name. It holds 31 reactions and 4 genes.

- H2O + L-Cysteine -> H+ + Pyruvate + NH3 + H2S in the cytosol. L-Cysteine hydrogen-sulfide-lyase (deaminating; pyruvate-forming) (EC 4.4.1.13, 4.4.1.6, 4.4.1.8), encoded by GJPNBCKF_03240 or GJPNBCKF_03516. KEGG R00782; MetaNetX MNXR96994.
- H2O + L-Cystine <-> Pyruvate + NH3 + Thiocysteine in the cytosol. L-Cystine L-Cysteine-lyase (deaminating) (EC 4.4.1.13, 4.4.1.6, 4.4.1.8), encoded by GJPNBCKF_03240 or GJPNBCKF_03516. KEGG R02408; MetaNetX MNXR96943.
- H2O + Cystathionine -> Pyruvate + NH3 + Homocysteine in the cytosol. Cystathionine L-homocysteine-lyase (deaminating) (EC 4.4.1.13, 4.4.1.6, 4.4.1.8), encoded by GJPNBCKF_03240 or GJPNBCKF_03516.
- H2O + Selenocystathionine -> Pyruvate + NH3 + Selenohomocysteine in the cytosol. Selenocystathionine L-homocysteine-lyase (deaminating) (EC 4.4.1.13, 4.4.1.6, 4.4.1.8), encoded by GJPNBCKF_03240 or GJPNBCKF_03516. KEGG R04941; MetaNetX MNXR104316.
- S-(2,2-Dichloro-1-hydroxy)ethyl glutathione -> GSH + 2,2-Dichloroacetaldehyde in the cytosol. S-(2,2-dichloro-1-hydroxy)ethyl-glutathione 2,2-dichloroacetaldehyde-lyase (glutathione-forming) (EC 2.5.1.18), encoded by GJPNBCKF_00565. KEGG R07091; MetaNetX MNXR110799.
- H2O + GSH -> L-Glutamate + Cys-Gly in the cytosol. glutathione gamma-glutamylaminopeptidase (EC 3.4.19.13), encoded by GJPNBCKF_03960. KEGG R00494; MetaNetX MNXR100136.
- GSH + (1R,2S)-Naphthalene epoxide <-> (1R)-Hydroxy-(2R)-glutathionyl-1,2-dihydronaphthalene in the cytosol. (1R)-hydroxy-(2R)-glutathionyl-1,2-dihydronaphthalene glutathione-lyase (epoxide-forming) (EC 2.5.1.18), encoded by GJPNBCKF_00565. KEGG R07002; MetaNetX MNXR110715.
- GSH + (1S,2R)-Naphthalene epoxide <-> (1R)-Glutathionyl-(2R)-hydroxy-1,2-dihydronaphthalene in the cytosol. (1R)-glutathionyl-(2R)-hydroxy-1,2-dihydronaphthalene glutathione-lyase (epoxide-forming) (EC 2.5.1.18), encoded by GJPNBCKF_00565. KEGG R07003; MetaNetX MNXR110716.
- GSH + (1S,2R)-Naphthalene epoxide <-> (1S)-Hydroxy-(2S)-glutathionyl-1,2-dihydronaphthalene in the cytosol. (1S)-hydroxy-(2S)-glutathionyl-1,2-dihydronaphthalene glutathione-lyase (epoxide-forming) (EC 2.5.1.18), encoded by GJPNBCKF_00565. KEGG R07004; MetaNetX MNXR110717.
- GSH + 1-Nitronaphthalene-7,8-oxide <-> 1-Nitro-7-hydroxy-8-glutathionyl-7,8-dihydronaphthalene in the cytosol. 1-nitro-7-hydroxy-8-glutathionyl-7,8-dihydronaphthalene glutathione-lyase (epoxide-forming) (EC 2.5.1.18), encoded by GJPNBCKF_00565. KEGG R07023; MetaNetX MNXR110735.
- GSH + 1-Nitronaphthalene-7,8-oxide <-> 1-Nitro-7-glutathionyl-8-hydroxy-7,8-dihydronaphthalene in the cytosol. 1-nitro-7-glutathionyl-8-hydroxy-7,8-dihydronaphthalene glutathione-lyase (epoxide-forming) (EC 2.5.1.18), encoded by GJPNBCKF_00565. KEGG R07024; MetaNetX MNXR110736.
- GSH + 1-Nitronaphthalene-5,6-oxide <-> 1-Nitro-5-hydroxy-6-glutathionyl-5,6-dihydronaphthalene in the cytosol. 1-nitro-5-hydroxy-6-glutathionyl-5,6-dihydronaphthalene glutathione-lyase (epoxide-forming) (EC 2.5.1.18), encoded by GJPNBCKF_00565. KEGG R07025; MetaNetX MNXR110737.
- GSH + 1-Nitronaphthalene-5,6-oxide <-> 1-Nitro-5-glutathionyl-6-hydroxy-5,6-dihydronaphthalene in the cytosol. 1-nitro-5-glutathionyl-6-hydroxy-5,6-dihydronaphthalene glutathione-lyase (epoxide-forming) (EC 2.5.1.18), encoded by GJPNBCKF_00565. KEGG R07026; MetaNetX MNXR110738.
- GSH + Bromobenzene-3,4-oxide <-> 3,4-Dihydro-3-hydroxy-4-S-glutathionyl bromobenzene in the cytosol. 3,4-dihydro-3-hydroxy-4-S-glutathionyl bromobenzene glutathione-lyase (epoxide-forming) (EC 2.5.1.18), encoded by GJPNBCKF_00565. KEGG R07069; MetaNetX MNXR110777.
- GSH + Bromobenzene-2,3-oxide <-> 2,3-Dihydro-2-S-glutathionyl-3-hydroxy bromobenzene in the cytosol. 2,3-dihydro-2-S-glutathionyl-3-hydroxy bromobenzene glutathione-lyase (epoxide-forming) (EC 2.5.1.18), encoded by GJPNBCKF_00565. KEGG R07070; MetaNetX MNXR110778.
- GSH + Benzo[a]pyrene-4,5-oxide <-> 4,5-Dihydro-4-hydroxy-5-S-glutathionyl-benzo[a]pyrene in the cytosol. 4,5-dihydro-4-hydroxy-5-S-glutathionyl-benzo[a]pyrene glutathione-lyase (epoxide-forming) (EC 2.5.1.18), encoded by GJPNBCKF_00565. KEGG R07083; MetaNetX MNXR110791.
- GSH + Benzo[a]pyrene-7,8-diol <-> H2O + 7,8-Dihydro-7-hydroxy-8-S-glutathionyl-benzo[a]pyrene in the cytosol. 7,8-dihydro-7-hydroxy-8-S-glutathionyl-benzo[a]pyrene hydrolase (EC 2.5.1.18), encoded by GJPNBCKF_00565. KEGG R07084; MetaNetX MNXR110792.
- GSH + Benzo[a]pyrene-cis-7,8-dihydrodiol <-> H2O + 7,8-Dihydro-7-hydroxy-8-S-glutathionyl-benzo[a]pyrene in the cytosol. 7,8-dihydro-7-hydroxy-8-S-glutathionyl-benzo[a]pyrene hydrolase (EC 2.5.1.18), encoded by GJPNBCKF_00565.
- GSH + 2,2-Dichlorooxirane <-> H+ + Cl- + 2-(S-Glutathionyl)acetyl chloride in the cytosol. 1,1-dichloroethylene-epoxide:glutathione S-(chloroepoxyethyl)transferase [2-(S-glutathionyl)acetyl-chloride-forming] (EC 2.5.1.18), encoded by GJPNBCKF_00565. KEGG R07092; MetaNetX MNXR110800.
- GSH + Chloroacetyl chloride <-> H+ + Cl- + S-(2-Chloroacetyl)glutathione in the cytosol. chloroacetyl-chloride:glutathione S-chloroacetyltransferase (EC 2.5.1.18), encoded by GJPNBCKF_00565. KEGG R07093; MetaNetX MNXR110801.
- GSH + TCE <-> H+ + Cl- + DCVG in the cytosol. trichloroethene:glutathione S-(1,2-dichlorovinyl)transferase (EC 2.5.1.18), encoded by GJPNBCKF_00565. KEGG R07100; MetaNetX MNXR110808.
- GSH + 2-(S-Glutathionyl)acetyl chloride <-> H+ + Cl- + 2-(S-Glutathionyl)acetyl glutathione in the cytosol. 2-(S-glutathionyl)acetyl-chloride:glutathione 2-(S-glutathionyl)acetyltransferase (EC 2.5.1.18), encoded by GJPNBCKF_00565. KEGG R07094; MetaNetX MNXR110802.
- GSH + 1,2-Dibromoethane <-> H+ + 2 HBr + Glutathione episulfonium ion in the cytosol. 1,2-dibromoethane:glutathione ethylenetransferase (episulfonium-forming) (EC 2.5.1.18), encoded by GJPNBCKF_00565. KEGG R07113; MetaNetX MNXR110821.
- GSH + 2-Bromoacetaldehyde <-> H+ + HBr + S-(Formylmethyl)glutathione in the cytosol. 2-bromoacetaldehyde:glutathione S-(formylmethyl)transferase (EC 2.5.1.18), encoded by GJPNBCKF_00565. KEGG R07116; MetaNetX MNXR110824.
- GSH + RX <-> H+ + HX + R-S-Glutathione in the cytosol. RX:glutathione R-transferase (EC 2.5.1.18), encoded by GJPNBCKF_00565.
- GSH + R-CN <-> H+ + HCN + R-S-Glutathione in the cytosol. R-nitrile:glutathione R-transferase (EC 2.5.1.18), encoded by GJPNBCKF_00565. KEGG R08511; MetaNetX MNXR112054.
- GSH + Aldophosphamide -> H2O + 4-Glutathionyl cyclophosphamide in the cytosol. 4-glutathionyl cyclophosphamide hydrolase (EC 2.5.1.18), encoded by GJPNBCKF_00565. KEGG R08280; MetaNetX MNXR111835.
- GSH + 2,3-Epoxyaflatoxin B1 <-> Aflatoxin B1exo-8,9-epoxide-GSH in the cytosol. glutathione-S-transferase (EC 2.5.1.18), encoded by GJPNBCKF_00565.
- H2O + H+ + S-Alkyl-L-cysteine -> Pyruvate + NH3 + Alkyl thiol in the cytosol. S-Alkyl-L-cysteine alkylthiol-lyase (deaminating) (EC 4.4.1.13, 4.4.1.6, 4.4.1.8), encoded by GJPNBCKF_03240 or GJPNBCKF_03516. KEGG R02953; MetaNetX MNXR107849.
- H2O + H+ + S-Aryl-L-cysteine -> Pyruvate + NH3 + RSH in the cytosol. RS-CH2-CH(NH3+)COO- thiol-lyase (deaminating) (EC 4.4.1.13, 4.4.1.6, 4.4.1.8), encoded by GJPNBCKF_03240 or GJPNBCKF_03516. KEGG R03528; MetaNetX MNXR108231.
- H2O + (2R)-2-azaniumyl-4-{[(2R)-2-azaniumyl-2-carboxylatoethyl]sulfanyl}butanoate -> Pyruvate + NH3 + Homocysteine in the cytosol. L-cystathionine L-homocysteine-lyase (deaminating; pyruvate-forming) (EC 4.4.1.13, 4.4.1.6, 4.4.1.8), encoded by GJPNBCKF_03240 or GJPNBCKF_03516.